Purine metabolism - Blattabacterium sp. (Blaberus giganteus)
KEGG pathway bbg00230
Organism: Blattabacterium sp. (Blaberus giganteus) (Prokaryotes > Bacteria > Bacteroidota > Blattabacterium)
The steps and any description are KEGG's general ones. This genome's genes are matched to them by orthology.
Class: Metabolism > Nucleotide metabolism

[Guanine ribonucleotide biosynthesis, IMP => GDP,GTP (module M00050, complete in this genome)]
1) IMP => Xanthosine 5'-phosphate. IMP + NAD+ + H2O <=> Xanthosine 5'-phosphate + NADH + H+ (R01130, EC 1.1.1.205). Catalysed by IMP dehydrogenase: guaB (BGIGA_466).
2) Xanthosine 5'-phosphate => GMP. ATP + Xanthosine 5'-phosphate + Ammonia <=> AMP + Diphosphate + GMP (R01230, EC 6.3.5.2). Catalysed by GMP synthase (glutamine-hydrolysing): guaA (BGIGA_158). Alternatively: ATP + Xanthosine 5'-phosphate + L-Glutamine + H2O <=> AMP + Diphosphate + GMP + L-Glutamate (R01231, EC 6.3.5.2). Catalysed by GMP synthase (glutamine-hydrolysing): guaA.
3) GMP <=> GDP. ATP + GMP <=> ADP + GDP (R00332, EC 2.7.4.8). Catalysed by guanylate kinase: gmk (BGIGA_336).
4) GDP <=> GTP. ATP + GDP <=> ADP + GTP (R00330, EC 2.7.4.6). Catalysed by nucleoside-diphosphate kinase: ndk (BGIGA_183).

[Adenine ribonucleotide biosynthesis, IMP => ADP,ATP (module M00049, complete in this genome)]
1) IMP => N6-(1,2-Dicarboxyethyl)-AMP. GTP + IMP + L-Aspartate <=> GDP + Orthophosphate + N6-(1,2-Dicarboxyethyl)-AMP (R01135, EC 6.3.4.4). Catalysed by adenylosuccinate synthase: purA (BGIGA_148).
2) N6-(1,2-Dicarboxyethyl)-AMP => AMP. N6-(1,2-Dicarboxyethyl)-AMP <=> Fumarate + AMP (R01083, EC 4.3.2.2). Catalysed by adenylosuccinate lyase: purB (BGIGA_149).
3) AMP <=> ADP. ATP + AMP <=> 2 ADP (R00127, EC 2.7.4.3). Catalysed by adenylate kinase: adk (BGIGA_411).
4) ADP <=> ATP. ATP + NDP <=> ADP + Nucleoside triphosphate (R00331, EC 2.7.4.6). Catalysed by nucleoside-diphosphate kinase: ndk.

[Deoxyribonucleotide biosynthesis, ADP/GDP/CDP/UDP => dATP/dGTP/dCTP/dUTP (module M00053, complete in this genome)]
1) ADP => dADP. dADP + Thioredoxin disulfide + H2O <=> Thioredoxin + ADP (R02017, EC 1.17.4.1). Catalysed by ribonucleoside-diphosphate reductase alpha chain: nrdA (BGIGA_323); ribonucleoside-diphosphate reductase beta chain: nrdF (BGIGA_p004).
2) dADP <=> dATP. ATP + dADP <=> ADP + dATP (R01137, EC 2.7.4.6). Catalysed by nucleoside-diphosphate kinase: ndk.
3) New starting compound: GDP => dGDP. dGDP + Thioredoxin disulfide + H2O <=> GDP + Thioredoxin (R02019, EC 1.17.4.1). Catalysed by ribonucleoside-diphosphate reductase alpha chain: nrdA; ribonucleoside-diphosphate reductase beta chain: nrdF.
4) dGDP <=> dGTP. ATP + dGDP <=> ADP + dGTP (R01857, EC 2.7.4.6). Catalysed by nucleoside-diphosphate kinase: ndk.
5) New starting compound: CDP => dCDP. dCDP + Thioredoxin disulfide + H2O <=> Thioredoxin + CDP (R02024, EC 1.17.4.1). Catalysed by ribonucleoside-diphosphate reductase alpha chain: nrdA; ribonucleoside-diphosphate reductase beta chain: nrdF.
6) dCDP => dCTP. ATP + dCDP <=> ADP + dCTP (R02326, EC 2.7.4.6). Catalysed by nucleoside-diphosphate kinase: ndk.
7) New starting compound: UDP => dUDP. dUDP + Thioredoxin disulfide + H2O <=> Thioredoxin + UDP (R02018, EC 1.17.4.1). Catalysed by ribonucleoside-diphosphate reductase alpha chain: nrdA; ribonucleoside-diphosphate reductase beta chain: nrdF.
8) dUDP => dUTP. ATP + dUDP <=> ADP + dUTP (R02331, EC 2.7.4.6). Catalysed by nucleoside-diphosphate kinase: ndk.

[De novo purine biosynthesis, PRPP + glutamine => IMP (module M00048, partly present)]
1) 5-Phospho-alpha-D-ribose 1-diphosphate + L-Glutamine => 5-Phosphoribosylamine. 5-Phosphoribosylamine + Diphosphate + L-Glutamate <=> L-Glutamine + 5-Phospho-alpha-D-ribose 1-diphosphate + H2O (R01072, EC 2.4.2.14). Catalysed by amidophosphoribosyltransferase: purF (BGIGA_153).
2) 5-Phosphoribosylamine => 5'-Phosphoribosylglycinamide. ATP + 5-Phosphoribosylamine + Glycine <=> ADP + Orthophosphate + 5'-Phosphoribosylglycinamide (R04144, EC 6.3.4.13). Catalysed by phosphoribosylamine---glycine ligase: purD (BGIGA_157).
3) 5'-Phosphoribosylglycinamide => 5'-Phosphoribosyl-N-formylglycinamide. 10-Formyltetrahydrofolate + 5'-Phosphoribosylglycinamide <=> Tetrahydrofolate + 5'-Phosphoribosyl-N-formylglycinamide (R04325, EC 2.1.2.2). Catalysed by phosphoribosylglycinamide formyltransferase 1: purN (BGIGA_155).
4) 5'-Phosphoribosyl-N-formylglycinamide => 2-(Formamido)-N1-(5'-phosphoribosyl)acetamidine. ATP + 5'-Phosphoribosyl-N-formylglycinamide + L-Glutamine + H2O <=> ADP + Orthophosphate + 2-(Formamido)-N1-(5'-phosphoribosyl)acetamidine + L-Glutamate (R04463, EC 6.3.5.3). Catalysed by phosphoribosylformylglycinamidine synthase: purL (BGIGA_150).
5) 2-(Formamido)-N1-(5'-phosphoribosyl)acetamidine => Aminoimidazole ribotide. ATP + 2-(Formamido)-N1-(5'-phosphoribosyl)acetamidine <=> ADP + Orthophosphate + Aminoimidazole ribotide (R04208, EC 6.3.3.1). Catalysed by phosphoribosylformylglycinamidine cyclo-ligase: purM (BGIGA_154).
6) Aminoimidazole ribotide => 5-Carboxyamino-1-(5-phospho-D-ribosyl)imidazole. Reaction R07404. No gene is listed for this step.
7) 5-Carboxyamino-1-(5-phospho-D-ribosyl)imidazole <=> 1-(5-Phospho-D-ribosyl)-5-amino-4-imidazolecarboxylate (R07405, EC 5.4.99.18). Catalysed by 5-(carboxyamino)imidazole ribonucleotide mutase: purE (BGIGA_151).
8) 1-(5-Phospho-D-ribosyl)-5-amino-4-imidazolecarboxylate <=> 1-(5'-Phosphoribosyl)-5-amino-4-(N-succinocarboxamide)-imidazole. ATP + 1-(5-Phospho-D-ribosyl)-5-amino-4-imidazolecarboxylate + L-Aspartate <=> ADP + Orthophosphate + 1-(5'-Phosphoribosyl)-5-amino-4-(N-succinocarboxamide)-imidazole (R04591, EC 6.3.2.6). Catalysed by phosphoribosylaminoimidazole-succinocarboxamide synthase: purC (BGIGA_152).
9) 1-(5'-Phosphoribosyl)-5-amino-4-(N-succinocarboxamide)-imidazole <=> 1-(5'-Phosphoribosyl)-5-amino-4-imidazolecarboxamide. 1-(5'-Phosphoribosyl)-5-amino-4-(N-succinocarboxamide)-imidazole <=> Fumarate + 1-(5'-Phosphoribosyl)-5-amino-4-imidazolecarboxamide (R04559, EC 4.3.2.2). Catalysed by adenylosuccinate lyase: purB.
10) 1-(5'-Phosphoribosyl)-5-amino-4-imidazolecarboxamide => 1-(5'-Phosphoribosyl)-5-formamido-4-imidazolecarboxamide. 10-Formyltetrahydrofolate + 1-(5'-Phosphoribosyl)-5-amino-4-imidazolecarboxamide <=> Tetrahydrofolate + 1-(5'-Phosphoribosyl)-5-formamido-4-imidazolecarboxamide (R04560, EC 2.1.2.3). Catalysed by phosphoribosylaminoimidazolecarboxamide formyltransferase / IMP cyclohydrolase: purH (BGIGA_156).
11) 1-(5'-Phosphoribosyl)-5-formamido-4-imidazolecarboxamide <=> IMP. IMP + H2O <=> 1-(5'-Phosphoribosyl)-5-formamido-4-imidazolecarboxamide (R01127, EC 3.5.4.10). Catalysed by phosphoribosylaminoimidazolecarboxamide formyltransferase / IMP cyclohydrolase: purH.

[Guanine ribonucleotide degradation, GMP => Urate (module M00959, partly present)]
1) GMP => Guanosine. GMP + H2O <=> Guanosine + Orthophosphate (R01227, EC 3.1.3.5). Catalysed by 5'/3'-nucleotidase: surE (BGIGA_146).
2) Guanosine <=> Guanine. Guanosine + Orthophosphate <=> Guanine + alpha-D-Ribose 1-phosphate (R02147, EC 2.4.2.1). Catalysed by purine-nucleoside phosphorylase: xapA (BGIGA_258).
3) Guanine => Xanthine. Reaction R01676. No gene is listed for this step.
4) Xanthine => Urate. Reaction R02103 or R02107. No gene is listed for this step.

[Further reactions]
- IMP => Inosine. IMP + H2O <=> Inosine + Orthophosphate (R01126, EC 3.1.3.5). Catalysed by 5'/3'-nucleotidase: surE.
- AMP => Adenosine. AMP + H2O <=> Adenosine + Orthophosphate (R00183, EC 3.1.3.5). Catalysed by 5'/3'-nucleotidase: surE.
- Inosine <=> Hypoxanthine. Inosine + Orthophosphate <=> Hypoxanthine + alpha-D-Ribose 1-phosphate (R01863, EC 2.4.2.1). Catalysed by purine-nucleoside phosphorylase: xapA.
- D-Ribose 5-phosphate => 5-Phospho-alpha-D-ribose 1-diphosphate. ATP + D-Ribose 5-phosphate <=> AMP + 5-Phospho-alpha-D-ribose 1-diphosphate (R01049, EC 2.7.6.1). Catalysed by ribose-phosphate pyrophosphokinase: prsA (BGIGA_139).
- Adenine <=> Deoxyadenosine. Deoxyadenosine + Orthophosphate <=> Adenine + 2-Deoxy-D-ribose 1-phosphate (R02557, EC 2.4.2.1). Catalysed by purine-nucleoside phosphorylase: xapA.
- dAMP <=> dADP. ATP + dAMP <=> ADP + dADP (R01547, EC 2.7.4.3). Catalysed by adenylate kinase: adk.
- dAMP <=> Deoxyadenosine. dAMP + H2O <=> Deoxyadenosine + Orthophosphate (R02088, EC 3.1.3.5). Catalysed by 5'/3'-nucleotidase: surE.
- Deoxyinosine <=> Hypoxanthine. Deoxyinosine + Orthophosphate <=> Hypoxanthine + 2-Deoxy-D-ribose 1-phosphate (R02748, EC 2.4.2.1). Catalysed by purine-nucleoside phosphorylase: xapA.
- Adenosine <=> Adenine. Adenosine + Orthophosphate <=> Adenine + alpha-D-Ribose 1-phosphate (R01561, EC 2.4.2.1). Catalysed by purine-nucleoside phosphorylase: xapA.
- Xanthosine 5'-phosphate => Xanthosine. Xanthosine 5'-phosphate + H2O <=> Xanthosine + Orthophosphate (R02719, EC 3.1.3.5). Catalysed by 5'/3'-nucleotidase: surE.
- Xanthosine <=> Xanthine. Xanthosine + Orthophosphate <=> Xanthine + alpha-D-Ribose 1-phosphate (R02297, EC 2.4.2.1). Catalysed by purine-nucleoside phosphorylase: xapA.
- Urea => HCO3- + Ammonia. Urea + 2 H2O <=> HCO3- + 2 Ammonia (R13420, EC 3.5.1.5). Catalysed by urease subunit alpha: ureC (BGIGA_133); urease subunit gamma/beta: ureAB (BGIGA_134).
- dGMP <=> Deoxyguanosine. dGMP + H2O <=> Deoxyguanosine + Orthophosphate (R01968, EC 3.1.3.5). Catalysed by 5'/3'-nucleotidase: surE.
- dGMP <=> dGDP. ATP + dGMP <=> ADP + dGDP (R02090, EC 2.7.4.8). Catalysed by guanylate kinase: gmk.
- N6-Succino-2-amino-2'-deoxyadenylate => dZMP. N6-Succino-2-amino-2'-deoxyadenylate <=> dZMP + Fumarate (R12851, EC 4.3.2.2). Catalysed by adenylosuccinate lyase: purB.
- dZMP => dZDP. dZMP + ATP <=> dZDP + ADP (R12852, EC 2.7.4.8). Catalysed by guanylate kinase: gmk.
- dZDP => dZTP. dZDP + ATP <=> dZTP + ADP (R12853, EC 2.7.4.6). Catalysed by nucleoside-diphosphate kinase: ndk.
- Deoxyguanosine <=> Guanine. Deoxyguanosine + Orthophosphate <=> Guanine + 2-Deoxy-D-ribose 1-phosphate (R01969, EC 2.4.2.1). Catalysed by purine-nucleoside phosphorylase: xapA.
- IDP <=> ITP. ATP + IDP <=> ADP + ITP (R00722, EC 2.7.4.6). Catalysed by nucleoside-diphosphate kinase: ndk.
- dIDP <=> dITP. ATP + dIDP <=> ADP + dITP (R03530, EC 2.7.4.6). Catalysed by nucleoside-diphosphate kinase: ndk.
- 3'-AMP => Adenosine. 3'-AMP + H2O <=> Adenosine + Orthophosphate (R01562, EC 3.1.3.6). Catalysed by 5'/3'-nucleotidase: surE.
- Guanosine 3'-phosphate => Guanosine. Guanosine 3'-phosphate + H2O <=> Guanosine + Orthophosphate (R02148, EC 3.1.3.6). Catalysed by 5'/3'-nucleotidase: surE.

[Modules complete in this genome]
- Adenine ribonucleotide biosynthesis, IMP => ADP,ATP (M00049)
- Guanine ribonucleotide biosynthesis, IMP => GDP,GTP (M00050)
- Deoxyribonucleotide biosynthesis, ADP/GDP/CDP/UDP => dATP/dGTP/dCTP/dUTP (M00053)
- PRPP biosynthesis, ribose-5P => PRPP (M00005)
